645463.3.PATRIC.KEGGprot.bhi (csbl/cdifficile_diet_interactions): Sulfur metabolism
Organism: an organism or community that the file does not name
4 reactions and 5 genes.
The model file names no subsystems; reactions are grouped by the subsystem or pathway that their identifiers have in BiGG, VMH, KEGG or MetaCyc, so a group may be only a fragment of its pathway.
Identifiers like vfi:VF_A0081 are KEGG genes, often of other species, which seem to stand in for this genome's matching genes.

reaction | equation | compartment | EC | gene rule | PMID
dimethyl sulfide:menaquinone oxidoreductase | Methyl sulfide + H2O + mql7 ⇌ DMSO + Menaquinol | cytosol | 1.8.5.3 | vfi:VF_A0081 | -
3'-Phospho-5'-Adenylyl Sulfate 3'-Phosphohydrolase | H2O + 3-phosphoadenylylsulfate → Phosphate + APS | cytosol | 3.1.3.7 | cdc:CD196_1175 or oho:Oweho_1258 | -
alkanesulfonate, reduced-FMN:oxygen oxidoreductase | Alkanesulfonate + O2 + FMNH2 ⇌ H2O + FMN + Sulfite + RCHO | cytosol | 1.14.14.5 | pam:PANA_1376 | -
thiosulfate:cyanide sulfurtranserase | HCN + H2S2O3 ⇌ Thiocyanate + H+ + Sulfite | cytosol | 2.8.1.1 | cdf:CD630_15350 | -

Genes: vfi:VF_A0081, cdc:CD196_1175, oho:Oweho_1258, pam:PANA_1376, cdf:CD630_15350